ARGSYN-SUCC-PWY in Acutalibacter muris
Subsystem of KB18 (AGStecher/OMM12-Resource), a genome-scale metabolic model of Acutalibacter muris. It holds 5 reactions and 5 genes.

1. hydrogen-carbonate:L-glutamine amido-ligase (ADP-forming, carbamate-phosphorylating), EC 6.3.5.5, 2.7.2.9
   H2O + 2 ATP + L-Glutamine + H2CO3 → 2 H+ + 2 ADP + Phosphate + L-Glutamate + Carbamoylphosphate  (cytosol)
   Genes: QQR30792_1 and QQR30793_1
   KEGG R00575; MetaNetX MNXR96485

2. N2-succinyl-L-ornithine:2-oxoglutarate 5-aminotransferase, EC 2.6.1.81
   2-Oxoglutarate + N2-Succinyl-L-ornithine ⇌ L-Glutamate + N-Succinyl-L-glutamate 5-semialdehyde  (cytosol)
   Genes: QQR29986_1
   KEGG R04217; MetaNetX MNXR104477

3. L-Citrulline:L-aspartate ligase (AMP-forming), EC 6.3.4.5
   ATP + L-Aspartate + Citrulline → 2 H+ + AMP + PPi + L-Argininosuccinate  (cytosol)
   Genes: QQR29979_1
   MetaNetX MNXR95949

4. 2-(Nomega-L-arginino)succinate arginine-lyase (fumarate-forming), EC 4.3.2.1
   L-Argininosuccinate ⇌ L-Arginine + Fumarate  (cytosol)
   Genes: QQR29981_1
   MetaNetX MNXR95948

5. rxn07456, EC 6.3.5.5, 2.7.2.9
   2 ATP + NH3 + H2CO3 → 2 H+ + 2 ADP + Phosphate + Carbamoylphosphate  (cytosol)
   Genes: QQR30792_1 and QQR30793_1
   KEGG R07641; MetaNetX MNXR96486